D-Alanine metabolism in Thioalkalivibrio nitratireducens (strain DSM 14787 / UNIQEM 213 / ALEN2)
Subsystem of Path2Models BMID000000142488, a genome-scale metabolic model of Thioalkalivibrio nitratireducens (strain DSM 14787 / UNIQEM 213 / ALEN2). It holds 3 reactions and 3 genes.
The model assigns no subsystems; reactions are grouped by the KEGG pathway of their KEGG reaction, so a group may be only a fragment of its pathway. Arrows are two-way because the pipeline did not curate directions.

reaction | equation | compartment | EC | gene rule | PMID
D-alanine:D-alanine ligase (ADP-forming) | H(+) + D-alanyl-D-alanine + ADP + phosphate <=> 2 D-alanine zwitterion + ATP | intracellular | 6.3.2.4 | TVNIR_2601 | -
D-Alanine:2-oxoglutarate aminotransferase | pyruvate + D-glutamate <=> D-alanine zwitterion + 2-oxoglutarate | intracellular | 2.6.1.21 | TVNIR_2199 | -
alanine racemase | D-alanine zwitterion <=> L-alanine zwitterion | intracellular | 5.1.1.1 | TVNIR_3255 | -

Genes: TVNIR_2601, TVNIR_2199, TVNIR_3255